Pentose and glucuronate interconversions in Cutibacterium acnes HL097PA1
Subsystem of AGORA2 Cutibacterium acnes HL097PA1, a genome-scale metabolic model of Cutibacterium acnes HL097PA1, version 2.01. It holds 18 reactions and 27 genes.

- D-Arabinonate ⇌ 2-Dehydro-3-deoxy-D-xylonate + H2O in the cytosol. D-Arabinonate hydro-lyase, encoded by WP_002530836.1.
- L-arabinose ⇌ L-Ribulose in the cytosol. L-arabinose isomerase (EC 5.3.1.4), encoded by HMPREF9344_RS10685 or HMPREF9344_RS07215 or HMPREF9344_RS09240.
- phosphate + GDP-L-galactose ⇌ D-galactopyranose 1-phosphate + GDP + H+ in the cytosol. GDP-L-galactose phosphorylase, encoded by WP_002522771.1.
- L-Galactono-1,4-lactone + O2 ⇌ L-ascorbate + Hydrogen peroxide + H+ in the cytosol. L-Galactono-1,4-lactone:oxygen 3-oxidoreductase, encoded by WP_002523018.1 or WP_002550448.1.
- gamma-D-Galactonolactone + H2O ⇌ D-Galactonate + H+ in the cytosol. D-Galactono-1,4-lactone hydroxyacylhydrolase, encoded by WP_002523154.1 or WP_002524074.1.
- ATP + D-Galacturonate ⇌ ADP + D-Galacturonate 1-phosphate in the cytosol. ATP:D-galacturonate 1-phosphotransferase, encoded by WP_032505592.1.
- D-glucuronate ⇌ D-Fructuronate in the cytosol. glucuronate isomerase (D-glucuronate) (EC 5.3.1.12), encoded by WP_002522794.1 or HMPREF9344_RS09380.
- D-Mannonate + NAD+ ⇌ D-Fructuronate + H+ + NADH in the cytosol. Mannonate oxidoreductase (EC 1.1.1.57), encoded by HMPREF9344_RS09385.
- D-Galacturonate ⇌ D-Tagaturonate in the cytosol. glucuronate isomerase (D-galacturonate) (EC 5.3.1.12), encoded by WP_002522794.1 or HMPREF9344_RS09380.
- D-Mannonate → 2-Dehydro-3-deoxy-D-gluconate + H2O in the cytosol. D-mannonate hydrolyase (EC 4.2.1.8), encoded by HMPREF9344_RS09390 or WP_002522792.1.
- 2-Dehydro-3-deoxy-D-gluconate + ATP → 2-Dehydro-3-deoxy-D-gluconate 6-phosphate + ADP + H+ in the cytosol. 2-dehydro-3-deoxygluconokinase (EC 2.7.1.178, 2.7.1.45), encoded by HMPREF9344_RS07565.
- L-Ribulose 5-phosphate ⇌ L-Xylulose 5-phosphate in the cytosol. L-ribulose-5-phosphate 3-epimerase (EC 5.1.3.22, 5.-.-.-), encoded by 765064.3.2261_38.peg.
- L-Ribulose 5-phosphate ⇌ D-xylulose 5-phosphate(2-) in the cytosol. L-ribulose-phosphate 4-epimerase (EC 5.1.3.4), encoded by WP_002522790.1 or WP_002523837.1 or HMPREF9344_RS02395 or HMPREF9344_RS09400.
- Undecaprenyl phosphate + UDP-D-galactose(2-) ⇌ alpha-D-Galactosyl-diphosphoundecaprenol + UMP in the cytosol. UDP galactose:undecaprenyl-phosphate galactose phosphotransferase, encoded by HMPREF9344_RS07670.
- UDPglucose ⇌ H2O + UDP-4-dehydro-6-deoxy-D-glucose in the cytosol. UDP-glucose 4,6-hydro-lyase (UDP-4-dehydro-6-deoxy-D-glucose-forming), encoded by WP_002522792.1 or HMPREF9344_RS09390.
- H2O + 2 NAD+ + UDPglucose ⇌ 3 H+ + 2 NADH + UDP-D-glucuronate in the cytosol. UDPglucoseNAD+ oxidoreductase (EC 1.1.1.22), encoded by HMPREF9344_RS03615 or WP_002550664.1.
- UDP-D-glucuronate ⇌ UDPgalacturonate in the cytosol. UDPglucuronate 4-epimerase, encoded by WP_002513611.1.
- aldehydo-D-xylose ⇌ D-xylulose in the cytosol. xylose isomerase (EC 5.3.1.5), encoded by HMPREF9344_RS10445 or WP_002516362.1.

Genes: WP_002530836.1, HMPREF9344_RS10685, HMPREF9344_RS07215, HMPREF9344_RS09240, HMPREF9344_RS07565, WP_002522771.1, WP_002523018.1, WP_002550448.1, WP_002523154.1, WP_002524074.1, WP_032505592.1, WP_002522794.1, HMPREF9344_RS09380, HMPREF9344_RS09385, HMPREF9344_RS09390, WP_002522792.1, 765064.3.2261_38.peg, WP_002522790.1, WP_002523837.1, HMPREF9344_RS02395, HMPREF9344_RS09400, HMPREF9344_RS07670, HMPREF9344_RS03615, WP_002550664.1, WP_002513611.1, HMPREF9344_RS10445, WP_002516362.1